Reactions with no subsystem in Vibrio breoganii (part 2 of 2)
Subsystem of KBase model GCF_001677275.1, a genome-scale metabolic model of Vibrio breoganii. It holds 224 reactions and 198 genes.

112. 8-methyl-3-hydroxy-decanoyl-ACP hydro-lyase (rxn05369_c0), EC 4.2.1.0
   8-methyl-3-hydroxy-decanoyl-ACP -> H2O + 8-methyl-trans-dec-2-enoyl-ACP  (cytosol)

113. 8-methyl-trans-dec-2-enoyl-ACP:NAD+ oxidoreductase (A-specific) (rxn05435_c0), EC 1.3.1.0
   NADH + H+ + 8-methyl-trans-dec-2-enoyl-ACP -> NAD + 8-methyl-decanoyl-ACP  (cytosol)

114. 8-methyl-decanoyl-ACP:malonyl-[acyl-carrier-protein] C-acyltransferase (decarboxylating) (rxn05371_c0), EC 2.3.1.0
   Malonyl-acyl-carrierprotein- + 8-methyl-decanoyl-ACP -> CO2 + ACP + 10-methyl-3-oxo-dodecanoyl-ACP  (cytosol)
   Genes: A6E01_RS16045 and A6E01_RS08830 and A6E01_RS08850

115. 10-methyl-3-oxo-dodecanoyl-ACP:NADP+ oxidoreductase (rxn05372_c0), EC 1.1.1.0
   NADPH + H+ + 10-methyl-3-oxo-dodecanoyl-ACP <-> NADP + 10-methyl-3-hydroxy-dodecanoyl-ACP  (cytosol)
   Genes: A6E01_RS08840

116. 10-methyl-3-hydroxy-dodecanoyl-ACP hydro-lyase (rxn05373_c0), EC 4.2.1.0
   10-methyl-3-hydroxy-dodecanoyl-ACP -> H2O + 10-methyl-trans-dodec-2-enoyl-ACP  (cytosol)

117. 10-methyl-trans-dodec-2-enoyl-ACP:NAD+ oxidoreductase (A-specific) (rxn05436_c0), EC 1.3.1.0
   NADH + H+ + 10-methyl-trans-dodec-2-enoyl-ACP -> NAD + 10-methyl-dodecanoyl-ACP  (cytosol)

118. 10-methyl-dodecanoyl-ACP:malonyl-[acyl-carrier-protein] C-acyltransferase (decarboxylating) (rxn05375_c0), EC 2.3.1.0
   Malonyl-acyl-carrierprotein- + 10-methyl-dodecanoyl-ACP -> CO2 + ACP + 12-methyl-3-oxo-tetra-decanoyl-ACP  (cytosol)
   Genes: A6E01_RS16045 and A6E01_RS08830 and A6E01_RS08850

119. 12-methyl-3-oxo-tetra-decanoyl-ACP:NADP+ oxidoreductase (rxn05376_c0), EC 1.1.1.0
   NADPH + H+ + 12-methyl-3-oxo-tetra-decanoyl-ACP <-> NADP + 12-methyl-3-hydroxy-tetra-decanoyl-ACP  (cytosol)
   Genes: A6E01_RS08840

120. 12-methyl-3-hydroxy-tetra-decanoyl-ACP hydro-lyase (rxn05377_c0), EC 4.2.1.0
   12-methyl-3-hydroxy-tetra-decanoyl-ACP -> H2O + 12-methyl-trans-tetra-dec-2-enoyl-ACP  (cytosol)

121. 12-methyl-trans-tetra-dec-2-enoyl-ACP:NAD+ oxidoreductase (A-specific) (rxn05437_c0), EC 1.3.1.0
   NADH + H+ + 12-methyl-trans-tetra-dec-2-enoyl-ACP -> NAD + 12-methyl-tetra-decanoyl-ACP  (cytosol)

122. 12-methyl-tetra-decanoyl-ACP:malonyl-[acyl-carrier-protein] C-acyltransferase (decarboxylating) (rxn05379_c0), EC 2.3.1.0
   Malonyl-acyl-carrierprotein- + 12-methyl-tetra-decanoyl-ACP -> CO2 + ACP + 14-methyl-3-oxo-hexa-decanoyl-ACP  (cytosol)
   Genes: A6E01_RS16045 and A6E01_RS08830 and A6E01_RS08850

123. 14-methyl-3-oxo-hexa-decanoyl-ACP:NADP+ oxidoreductase (rxn05380_c0), EC 1.1.1.0
   NADPH + H+ + 14-methyl-3-oxo-hexa-decanoyl-ACP <-> NADP + 14-methyl-3-hydroxy-hexa-decanoyl-ACP  (cytosol)
   Genes: A6E01_RS08840

124. 14-methyl-3-hydroxy-hexa-decanoyl-ACP hydro-lyase (rxn05381_c0), EC 4.2.1.0
   14-methyl-3-hydroxy-hexa-decanoyl-ACP -> H2O + 14-methyl-trans-hexa-dec-2-enoyl-ACP  (cytosol)

125. 14-methyl-trans-hexa-dec-2-enoyl-ACP:NAD+ oxidoreductase (A-specific) (rxn05438_c0), EC 1.3.1.0
   NADH + H+ + 14-methyl-trans-hexa-dec-2-enoyl-ACP -> NAD + 14-methyl-hexa-decanoyl-ACP  (cytosol)

126. anteisoheptadecanoyl-lipoteichoic acid synthesis (n=24), linked, N-acetylglucosamine substituted (rxn10311_c0), EC 2.7.8.-
   24 UDP-N-acetylglucosamine + Anteisoheptadecanoyllipoteichoic acid (n=24), linked, unsubstituted <-> 24 UDP + Anteisoheptadecanoyllipoteichoic acid (n=24), linked, N-acetyl-D-glucosamine  (cytosol)
   Genes: A6E01_RS17480

127. citrate hydroxymutase (rxn00973_c0), EC 4.2.1.3
   Citrate <-> Isocitrate  (cytosol)
   Genes: A6E01_RS10525

128. DNA replication (rxn13783_c0)
   -> DNA replication  (cytosol)
   Genes: A6E01_RS13050 and A6E01_RS01955 and A6E01_RS07085 and A6E01_RS01840 and A6E01_RS08810 and A6E01_RS08435 and A6E01_RS09435 and A6E01_RS20705 and A6E01_RS06300 and A6E01_RS09650 and A6E01_RS03315 and A6E01_RS12860 and A6E01_RS11615 and A6E01_RS00975 and A6E01_RS05250 and A6E01_RS00005 and A6E01_RS01960 and A6E01_RS13040

129. rxn12008 (rxn12008_c0), EC 2.5.1.-
   Isopentenyldiphosphate + all-trans-Heptaprenyl diphosphate -> PPi + H+ + Farnesylfarnesylgeraniol  (cytosol)
   Genes: A6E01_RS01540

130. aminopeptidase (rxn12637_c0), EC 3.4.13.18
   H2O + gly-asp-L <-> Glycine + L-Aspartate  (cytosol)
   Genes: A6E01_RS09730 or A6E01_RS11320 or A6E01_RS09935 or A6E01_RS01200 or A6E01_RS10295 or (A6E01_RS01200 and A6E01_RS07185)

131. Gly-Phe aminopeptidase (rxn12846_c0), EC 3.4.11.2
   H2O + Gly-Phe <-> Glycine + L-Phenylalanine  (cytosol)
   Genes: A6E01_RS09730 or A6E01_RS11320 or A6E01_RS09935 or A6E01_RS01200 or A6E01_RS10295 or (A6E01_RS01200 and A6E01_RS07185)

132. aminopeptidase (rxn12641_c0), EC 3.4.13.18
   H2O + L-alanylglycine <-> Glycine + L-Alanine  (cytosol)
   Genes: A6E01_RS09730 or A6E01_RS11320 or A6E01_RS09935 or A6E01_RS01200 or A6E01_RS10295 or (A6E01_RS01200 and A6E01_RS07185)

133. Gly-Try aminopeptidase (rxn12847_c0), EC 3.4.11.2
   H2O + Gly-Tyr <-> Glycine + L-Tyrosine  (cytosol)
   Genes: A6E01_RS09730 or A6E01_RS11320 or A6E01_RS09935 or A6E01_RS01200 or A6E01_RS10295 or (A6E01_RS01200 and A6E01_RS07185)

134. aminopeptidase (rxn12646_c0), EC 3.4.13.18
   H2O + Gly-Gln <-> Glycine + L-Glutamine  (cytosol)
   Genes: A6E01_RS09730 or A6E01_RS11320 or A6E01_RS09935 or A6E01_RS01200 or A6E01_RS10295 or (A6E01_RS01200 and A6E01_RS07185)

135. Gly-Cys aminopeptidase (rxn12844_c0), EC 3.4.11.2
   H2O + Gly-Cys <-> Glycine + L-Cysteine  (cytosol)
   Genes: A6E01_RS09730 or A6E01_RS11320 or A6E01_RS09935 or A6E01_RS01200 or A6E01_RS10295 or (A6E01_RS01200 and A6E01_RS07185)

136. methionyl aminopeptidase (rxn12634_c0)
   H2O + gly-glu-L <-> L-Glutamate + Glycine  (cytosol)
   Genes: A6E01_RS09730 or A6E01_RS11320 or A6E01_RS09935 or A6E01_RS01200 or A6E01_RS10295 or (A6E01_RS01200 and A6E01_RS07185)

137. 10-Formyltetrahydrofolate:L-glutamate ligase (ADP-forming) (rxn01210_c0), EC 6.3.2.12, 6.3.2.17
   ATP + L-Glutamate + 10-Formyltetrahydrofolate -> ADP + Phosphate + H+ + 10-Formyl-THF-L-glutamate  (cytosol)
   Genes: A6E01_RS08475

138. methionyl aminopeptidase (rxn12640_c0)
   H2O + ala-L-glu-L <-> L-Glutamate + L-Alanine  (cytosol)
   Genes: A6E01_RS09730 or A6E01_RS11320 or A6E01_RS09935 or A6E01_RS01200 or A6E01_RS10295 or (A6E01_RS01200 and A6E01_RS07185)

139. 4-Hydroxy-L-glutamate:2-oxoglutarate aminotransferase (rxn02339_c0), EC 2.6.1.23
   2-Oxoglutarate + 4-Hydroxy-L-glutamate <-> L-Glutamate + 4-Hydroxy-2-oxoglutarate  (cytosol)
   Genes: A6E01_RS16095 and A6E01_RS03720 and A6E01_RS10120 and A6E01_RS07015

140. gamma-glutamyltranspeptidase family protein (rxn02792_c0), EC 2.3.2.2
   L-Glutamate + H+ + L-3-Cyanoalanine -> H2O + CO2 + gamma-Glutamyl-3-aminopropiononitrile  (cytosol)
   Genes: A6E01_RS12850 and A6E01_RS17795 and A6E01_RS14875

141. methionyl aminopeptidase (rxn12644_c0)
   H2O + ala-L-Thr-L <-> L-Alanine + L-Threonine  (cytosol)
   Genes: A6E01_RS09730 or A6E01_RS11320 or A6E01_RS09935 or A6E01_RS01200 or A6E01_RS10295 or (A6E01_RS01200 and A6E01_RS07185)

142. aminopeptidase (rxn12639_c0), EC 3.4.13.18
   H2O + Ala-Gln <-> L-Alanine + L-Glutamine  (cytosol)
   Genes: A6E01_RS09730 or A6E01_RS11320 or A6E01_RS09935 or A6E01_RS01200 or A6E01_RS10295 or (A6E01_RS01200 and A6E01_RS07185)

143. aminopeptidase (rxn12633_c0), EC 3.4.13.18
   H2O + ala-L-asp-L <-> L-Alanine + L-Aspartate  (cytosol)
   Genes: A6E01_RS09730 or A6E01_RS11320 or A6E01_RS09935 or A6E01_RS01200 or A6E01_RS10295 or (A6E01_RS01200 and A6E01_RS07185)

144. aminopeptidase (rxn12642_c0), EC 3.4.13.18
   H2O + Ala-His <-> L-Alanine + L-Histidine  (cytosol)
   Genes: A6E01_RS09730 or A6E01_RS11320 or A6E01_RS09935 or A6E01_RS01200 or A6E01_RS10295 or (A6E01_RS01200 and A6E01_RS07185)

145. methionyl aminopeptidase (rxn12636_c0)
   H2O + H+ + met-L-ala-L <-> L-Alanine + L-Methionine  (cytosol)
   Genes: A6E01_RS09730 or A6E01_RS11320 or A6E01_RS09935 or A6E01_RS01200 or A6E01_RS10295 or (A6E01_RS01200 and A6E01_RS07185)

146. aminopeptidase (rxn12635_c0), EC 3.4.13.18
   H2O + Gly-Met <-> Glycine + L-Methionine  (cytosol)
   Genes: A6E01_RS09730 or A6E01_RS11320 or A6E01_RS09935 or A6E01_RS01200 or A6E01_RS10295 or (A6E01_RS01200 and A6E01_RS07185)

147. Gly-Leu aminopeptidase (rxn12845_c0), EC 3.4.11.2
   H2O + Gly-Leu <-> Glycine + L-Leucine  (cytosol)
   Genes: A6E01_RS09730 or A6E01_RS11320 or A6E01_RS09935 or A6E01_RS01200 or A6E01_RS10295 or (A6E01_RS01200 and A6E01_RS07185)

148. methionyl aminopeptidase (rxn12645_c0)
   H2O + gly-asn-L <-> Glycine + L-Asparagine  (cytosol)
   Genes: A6E01_RS09730 or A6E01_RS11320 or A6E01_RS09935 or A6E01_RS01200 or A6E01_RS10295 or (A6E01_RS01200 and A6E01_RS07185)

149. isopentadecanoyl-lipoteichoic acid synthesis (n=24), linked, glucose substituted (rxn10304_c0), EC 2.4.1.52
   24 UDP-glucose + Isopentadecanoyllipoteichoic acid (n=24), linked, unsubstituted <-> 24 UDP + Isopentadecanoyllipoteichoic acid (n=24), linked, glucose substituted  (cytosol)
   Genes: A6E01_RS00915

150. 4-methyl-pentanoyl-ACP:malonyl-[acyl-carrier-protein] C-acyltransferase (decarboxylating) (rxn05413_c0), EC 2.3.1.0
   Malonyl-acyl-carrierprotein- + 4-methyl-pentanoyl-ACP -> CO2 + ACP + 6-methyl-3-oxo-heptanoyl-ACP  (cytosol)
   Genes: A6E01_RS16045 and A6E01_RS08830 and A6E01_RS08850

151. 6-methyl-3-oxo-heptanoyl-ACP:NADP+ oxidoreductase (rxn05414_c0), EC 1.1.1.0
   NADPH + H+ + 6-methyl-3-oxo-heptanoyl-ACP <-> NADP + 6-methyl-3-hydroxy-heptanoyl-ACP  (cytosol)
   Genes: A6E01_RS08840

152. NAD kinase (dTTP) (rxn10060_c0), EC 2.7.1.23
   NAD + TTP <-> NADP + H+ + dTDP  (cytosol)
   Genes: A6E01_RS10015

153. palmitoyl-lipoteichoic acid synthesis (n=24), linked, N-acetylglucosamine substituted (rxn10307_c0), EC 2.7.8.-
   24 UDP-N-acetylglucosamine + Palmitoyllipoteichoic acid (n=24), linked, unsubstituted <-> 24 UDP + Palmitoyllipoteichoic acid (n=24), linked, N-acetyl-D-glucosamine  (cytosol)
   Genes: A6E01_RS17480

154. methionyl aminopeptidase (rxn12638_c0)
   H2O + gly-pro-L -> Glycine + L-Proline  (cytosol)
   Genes: A6E01_RS09730 or A6E01_RS11320 or A6E01_RS09935 or A6E01_RS01200 or A6E01_RS10295 or (A6E01_RS01200 and A6E01_RS07185)

155. (S)-2-methylbutanoyl-CoA:oxygen 2,3-oxidoreductase (rxn02268_c0), EC 1.3.99.2
   O2 + 2 2-Methylbutyryl-CoA <-> 2 H2O + 2 Tiglyl-CoA  (cytosol)
   Genes: A6E01_RS07125 or A6E01_RS09595

156. FACOAL150(anteiso) (rxn05248_c0), EC 6.2.1.3
   ATP + CoA + fa4 -> PPi + AMP + fa4coa  (cytosol)
   Genes: A6E01_RS09085 and A6E01_RS02845 and A6E01_RS15795 and A6E01_RS07845 and A6E01_RS01675

157. 6-methyl-heptanoyl-ACP:malonyl-[acyl-carrier-protein] C-acyltransferase (decarboxylating) (rxn05417_c0), EC 2.3.1.0
   Malonyl-acyl-carrierprotein- + 6-methyl-heptanoyl-ACP -> CO2 + ACP + 8-methyl-3-oxo-nonanoyl-ACP  (cytosol)
   Genes: A6E01_RS16045 and A6E01_RS08830 and A6E01_RS08850

158. 8-methyl-3-oxo-nonanoyl-ACP:NADP+ oxidoreductase (rxn05418_c0), EC 1.1.1.0
   NADPH + H+ + 8-methyl-3-oxo-nonanoyl-ACP <-> NADP + 8-methyl-3-hydroxy-nonanoyl-ACP  (cytosol)
   Genes: A6E01_RS08840

159. pyruvate ferredoxin oxidoreductase (rxn05938_c0), EC 1.2.7.1
   CO2 + Acetyl-CoA + H+ + Reducedferredoxin <-> CoA + Pyruvate + Oxidizedferredoxin  (cytosol)
   Genes: A6E01_RS07810

160. 2-Acetolactate pyruvate-lyase (carboxylating) (rxn02185_c0), EC 2.2.1.6
   TPP + ALCTT <-> Pyruvate + 2-Hydroxyethyl-ThPP  (cytosol)
   Genes: A6E01_RS01685 and A6E01_RS01680 and A6E01_RS00160 and A6E01_RS00155

161. (S)-2-Aceto-2-hydroxybutanoate pyruvate-lyase (carboxylating) (rxn03194_c0), EC 2.2.1.6
   2-Oxobutyrate + 2-Hydroxyethyl-ThPP <-> TPP + 2-Aceto-2-hydroxybutanoate  (cytosol)
   Genes: A6E01_RS01685 and A6E01_RS01680 and A6E01_RS00160 and A6E01_RS00155

162. anteisopentadecanoyl-lipoteichoic acid synthesis (n=24), linked, N-acetylglucosamine substituted (rxn10314_c0), EC 2.7.8.-
   24 UDP-N-acetylglucosamine + Anteisopentadecanoyllipoteichoic acid (n=24), linked, unsubstituted <-> 24 UDP + Anteisopentadecanoyllipoteichoic acid (n=24), linked, N-acetyl-D-glucosamine  (cytosol)
   Genes: A6E01_RS17480

163. NCAIR synthetase and NCAIR mutase (rxn05229_c0)
   ATP + H2CO3 + AIR -> ADP + Phosphate + H+ + 5'-Phosphoribosyl-4-carboxy-5-aminoimidazole  (cytosol)
   Genes: A6E01_RS00245 and A6E01_RS00240

164. 4-amino-5-hydroxymethyl-2-methylpyrimidine synthetase (rxn09997_c0)
   H2O + AIR <-> 0.5 O2 + Phosphate + H+ + Glycolaldehyde + Toxopyrimidine  (cytosol)
   Genes: A6E01_RS14795

165. Acetyl-CoA:carbon-dioxide ligase (ADP-forming) (rxn06673_c0), EC 6.4.1.2
   Acetyl-CoA + Carboxybiotin-carboxyl-carrier protein -> Malonyl-CoA + Holo-[carboxylase]  (cytosol)
   Genes: A6E01_RS09645 and A6E01_RS08480

166. guanylate kinase (GMP:dATP) (rxn09562_c0)
   H+ + dATP + GMP <-> GDP + dADP  (cytosol)
   Genes: A6E01_RS19640 and A6E01_RS12340

167. RNA transcription (rxn13784_c0)
   -> RNA transcription  (cytosol)
   Genes: A6E01_RS08510 and A6E01_RS12405 and A6E01_RS00030 and A6E01_RS10670 and A6E01_RS12410 and A6E01_RS18500 and A6E01_RS01885 and A6E01_RS02695 and A6E01_RS01835 and A6E01_RS01385 and A6E01_RS10900

168. anteisoheptadecanoyl-lipoteichoic acid synthesis (n=24), linked, glucose substituted (rxn10302_c0), EC 2.4.1.52
   24 UDP-glucose + Anteisoheptadecanoyllipoteichoic acid (n=24), linked, unsubstituted <-> 24 UDP + Anteisoheptadecanoyllipoteichoic acid (n=24), linked, glucose substituted  (cytosol)
   Genes: A6E01_RS00915

169. Ferrocytochrome-c:oxygen oxidoreductase (rxn00058_c0), EC 1.7.2.1, 1.9.3.1
   O2 + 4 H+ + 4 Cytochrome c2+ <-> 2 H2O + 4 Cytochrome c3+  (cytosol)
   Genes: A6E01_RS13325 or A6E01_RS06545 or A6E01_RS13330 or A6E01_RS06550 or (A6E01_RS13800 and A6E01_RS06555) or (A6E01_RS13805 and A6E01_RS06560) or A6E01_RS13340

170. aldehyde dehydrogenase (aminoacetaldehyde, NAD) (rxn05735_c0)
   H2O + NAD + Aminoacetaldehyde -> NADH + Glycine + 2 H+  (cytosol)
   Genes: A6E01_RS17925 and A6E01_RS15385

171. aminopeptidase (rxn12643_c0), EC 3.4.13.18
   H2O + Ala-Leu -> L-Alanine + L-Leucine  (cytosol)
   Genes: A6E01_RS09730 or A6E01_RS11320 or A6E01_RS09935 or A6E01_RS01200 or A6E01_RS10295 or (A6E01_RS01200 and A6E01_RS07185)

172. myristoyl-lipoteichoic acid synthesis (n=24), linked, glucose substituted (rxn10299_c0), EC 2.4.1.52
   24 UDP-glucose + Myristoyllipoteichoic acid (n=24), linked, unsubstituted <-> 24 UDP + Myristoyllipoteichoic acid (n=24), linked, glucose substituted  (cytosol)
   Genes: A6E01_RS00915

173. FACOAL170(anteiso) (rxn05251_c0), EC 6.2.1.3
   ATP + CoA + fa12 -> PPi + AMP + fa12coa  (cytosol)
   Genes: A6E01_RS09085 and A6E01_RS02845 and A6E01_RS15795 and A6E01_RS07845 and A6E01_RS01675

174. 2-octaprenyl-6-methoxyphenol hydroxylase (rxn12224_c0)
   O2 + 2-Octaprenyl-6-methoxyphenol -> H2O + 2-Octaprenyl-6-methoxy-1,4-benzoquinone  (cytosol)
   Genes: A6E01_RS10965

175. Protein biosynthesis (rxn13782_c0)
   -> Protein biosynthesis  (cytosol)
   Genes: A6E01_RS01240 and A6E01_RS01275 and A6E01_RS01990 and A6E01_RS01265 and A6E01_RS02650 and A6E01_RS01340 and A6E01_RS12415 and A6E01_RS01550 and A6E01_RS02320 and A6E01_RS01375 and A6E01_RS01295 and A6E01_RS01325 and A6E01_RS06015 and A6E01_RS10665 and A6E01_RS01315 and A6E01_RS01390 and A6E01_RS08765 and A6E01_RS01370 and A6E01_RS09725 and A6E01_RS11330 and A6E01_RS11825 and A6E01_RS03325 and A6E01_RS05330 and A6E01_RS01120 and A6E01_RS01310 and A6E01_RS01290 and A6E01_RS10680 and A6E01_RS03645 and A6E01_RS00825 and A6E01_RS01345 and A6E01_RS06030 and A6E01_RS08090 and A6E01_RS01280 and A6E01_RS11810 and A6E01_RS01320 and A6E01_RS13010 and A6E01_RS01850 and A6E01_RS09120 and A6E01_RS01355 and A6E01_RS01255 and A6E01_RS06025 and A6E01_RS10395 and A6E01_RS01330 and A6E01_RS09640 and A6E01_RS10265 and A6E01_RS00025 and A6E01_RS12425 and A6E01_RS01300 and A6E01_RS01270 and A6E01_RS00820 and A6E01_RS01235 and A6E01_RS00215 and A6E01_RS01285 and A6E01_RS07010 and A6E01_RS01335 and A6E01_RS12420 and A6E01_RS01365 and A6E01_RS08860 and A6E01_RS10785 and A6E01_RS01545 and A6E01_RS06075 and A6E01_RS08250 and A6E01_RS01260 and A6E01_RS02665 and A6E01_RS01350 and A6E01_RS06070 and A6E01_RS11815 and A6E01_RS00980 and A6E01_RS13005 and A6E01_RS02715 and A6E01_RS01305 and A6E01_RS01985 and A6E01_RS01380

176. 12-methyl-tridecanoyl-ACP:malonyl-[acyl-carrier-protein] C-acyltransferase (decarboxylating) (rxn05429_c0), EC 2.3.1.0
   Malonyl-acyl-carrierprotein- + 12-methyl-tridecanoyl-ACP -> CO2 + ACP + 14-methyl-3-oxo-pentadecanoyl-ACP  (cytosol)
   Genes: A6E01_RS16045 and A6E01_RS08830 and A6E01_RS08850

177. 14-methyl-3-oxo-pentadecanoyl-ACP:NADP+ oxidoreductase (rxn05430_c0), EC 1.1.1.0
   NADPH + H+ + 14-methyl-3-oxo-pentadecanoyl-ACP <-> NADP + 14-methyl-3-hydroxy-pentadecanoyl-ACP  (cytosol)
   Genes: A6E01_RS08840

178. Adenosine 3',5'-bisphosphate 3'-phosphohydrolase (rxn00137_c0), EC 3.1.3.7
   H2O + Adenosine 3-5-bisphosphate -> Phosphate + AMP  (cytosol)
   Genes: A6E01_RS00770

179. Poly(glycerol-phosphate) alpha-glucosyltransferase (rxn10193_c0), EC 2.4.1.52
   45 UDP-glucose + Prenol-45n teichoic acid <-> 45 UDP + Prenol-45n teichoic acid-glucose substituted  (cytosol)
   Genes: A6E01_RS00915

180. acyl-CoA dehydrogenase (decanoyl-CoA) (rxn10012_c0)
   NADH + H+ + (2E)-Decenoyl-CoA -> NAD + Decanoyl-CoA  (cytosol)
   Genes: A6E01_RS07125

181. anteisopentadecanoyl-lipoteichoic acid synthesis (n=24), linked, glucose substituted (rxn10305_c0), EC 2.4.1.52
   24 UDP-glucose + Anteisopentadecanoyllipoteichoic acid (n=24), linked, unsubstituted <-> 24 UDP + Anteisopentadecanoyllipoteichoic acid (n=24), linked, glucose substituted  (cytosol)
   Genes: A6E01_RS00915

182. 2-Acetolactate methylmutase (rxn02187_c0), EC 5.4.99.3
   ALCTT <-> 2-Oxo-3-hydroxyisovalerate  (cytosol)
   Genes: A6E01_RS12715

183. 3-Oxooctodecanoyl-ACP:malonyl-[acyl-carrier-protein] C-acyltransferase (decarboxylating) (rxn05460_c0), EC 2.3.1.0
   hexadecanoyl-acp + Malonyl-acyl-carrierprotein- -> CO2 + ACP + 3-Oxooctodecanoyl-ACP  (cytosol)
   Genes: A6E01_RS16045 and A6E01_RS08830 and A6E01_RS08850

184. 3-Hydroxyoctodecanoyl-ACP:NADP+ oxidoreductase (rxn05461_c0), EC 1.1.1.0
   NADPH + H+ + 3-Oxooctodecanoyl-ACP <-> NADP + 3-Hydroxyoctodecanoyl-ACP  (cytosol)
   Genes: A6E01_RS08840

185. isopentadecanoyl-lipoteichoic acid synthesis (n=24), linked, N-acetylglucosamine substituted (rxn10313_c0), EC 2.7.8.-
   24 UDP-N-acetylglucosamine + Isopentadecanoyllipoteichoic acid (n=24), linked, unsubstituted <-> 24 UDP + Isopentadecanoyllipoteichoic acid (n=24), linked, N-acetyl-D-glucosamine  (cytosol)
   Genes: A6E01_RS17480

186. rxn04132 (rxn04132_c0)
   H2O + 5-Hydroxyisourate -> CO2 + H+ + (R)-Allantoin  (cytosol)

187. D-mannose-6-phosphate aldose-ketose-isomerase (rxn00559_c0), EC 5.3.1.8
   D-mannose-6-phosphate <-> D-fructose-6-phosphate  (cytosol)
   Genes: A6E01_RS08675

188. ATP:D-fructose 6-phosphotransferase (rxn00547_c0), EC 2.7.1.1, 2.7.1.4
   ATP + D-Fructose <-> ADP + H+ + D-fructose-6-phosphate  (cytosol)
   Genes: A6E01_RS15700

189. D-glucose-6-phosphate aldose-ketose-isomerase (rxn00558_c0), EC 5.3.1.9
   D-glucose-6-phosphate <-> D-fructose-6-phosphate  (cytosol)
   Genes: A6E01_RS11790

190. isoheptadecanoyl-lipoteichoic acid synthesis (n=24), linked, N-acetylglucosamine substituted (rxn10310_c0), EC 2.7.8.-
   24 UDP-N-acetylglucosamine + Isoheptadecanoyllipoteichoic acid (n=24), linked, unsubstituted <-> 24 UDP + Isoheptadecanoyllipoteichoic acid (n=24), linked, N-acetyl-D-glucosamine  (cytosol)
   Genes: A6E01_RS17480

191. FACOAL140(ISO) (rxn05247_c0), EC 6.2.1.3
   ATP + CoA + fa1 -> PPi + AMP + fa1coa  (cytosol)
   Genes: A6E01_RS09085 and A6E01_RS02845 and A6E01_RS15795 and A6E01_RS07845 and A6E01_RS01675

192. isotetradecanoyl-lipoteichoic acid synthesis (n=24), linked, glucose substituted (rxn10303_c0), EC 2.4.1.52
   24 UDP-glucose + Isotetradecanoyllipoteichoic acid (n=24), linked, unsubstituted <-> 24 UDP + Isotetradecanoyllipoteichoic acid (n=24), linked, glucose substituted  (cytosol)
   Genes: A6E01_RS00915

193. beta-glucosidase (methyl-alpha-D-glucoside) (rxn09978_c0), EC 3.2.1.21
   H2O + alpha-Methyl-D-glucoside <-> D-Glucose + Methanol  (cytosol)
   Genes: A6E01_RS04390 and A6E01_RS04570 and A6E01_RS16055

194. D-glucose aldose-ketose-isomerase (rxn00223_c0), EC 5.3.1.5
   D-Glucose <-> D-Fructose  (cytosol)
   Genes: A6E01_RS11280 and A6E01_RS11235

195. beta-glucosidase (rxn09979_c0), EC 3.2.1.21
   H2O + beta-Methylglucoside <-> D-Glucose + Methanol  (cytosol)
   Genes: A6E01_RS04390 and A6E01_RS04570 and A6E01_RS16055

196. Glycerone phosphate phosphohydrolase (alkaline optimum) (rxn00743_c0), EC 3.1.3.1, 3.1.3.2
   H2O + Glycerone-phosphate -> Phosphate + Glycerone  (cytosol)
   Genes: A6E01_RS14800 and A6E01_RS13375

197. glycerol-3-phosphate: acyl-coa acyltransferase (16:0) (rxn10202_c0), EC 2.3.1.15
   H+ + Glycerol-3-phosphate + Palmitoyl-CoA -> CoA + 1-hexadecanoyl-sn-glycerol 3-phosphate  (cytosol)
   Genes: A6E01_RS12605 or (A6E01_RS08855 and A6E01_RS01865)

198. palmitoyl-1-acylglycerol-3-phosphate O-acyltransferase (rxn10211_c0), EC 2.3.1.51
   Palmitoyl-CoA + 1-hexadecanoyl-sn-glycerol 3-phosphate -> CoA + 1,2-dihexadecanoyl-sn-glycerol 3-phosphate  (cytosol)
   Genes: A6E01_RS11375

199. FACOAL170(ISO) (rxn05252_c0), EC 6.2.1.3
   ATP + CoA + fa11 -> PPi + AMP + fa11coa  (cytosol)
   Genes: A6E01_RS09085 and A6E01_RS02845 and A6E01_RS15795 and A6E01_RS07845 and A6E01_RS01675

200. isohexadecanoyl-lipoteichoic acid synthesis (n=24), linked, glucose substituted (rxn10306_c0), EC 2.4.1.52
   24 UDP-glucose + Isohexadecanoyllipoteichoic acid (n=24), linked, unsubstituted <-> 24 UDP + Isohexadecanoyllipoteichoic acid (n=24), linked, glucose substituted  (cytosol)
   Genes: A6E01_RS00915

201. isoheptadecanoyl-lipoteichoic acid synthesis (n=24), linked, glucose substituted (rxn10301_c0), EC 2.4.1.52
   24 UDP-glucose + Isoheptadecanoyllipoteichoic acid (n=24), linked, unsubstituted <-> 24 UDP + Isoheptadecanoyllipoteichoic acid (n=24), linked, glucose substituted  (cytosol)
   Genes: A6E01_RS00915

202. stearoyl-lipoteichoic acid synthesis (n=24), linked, N-acetylglucosamine substituted (rxn10309_c0), EC 2.7.8.-
   24 UDP-N-acetylglucosamine + Stearoyllipoteichoic acid (n=24), linked, unsubstituted <-> 24 UDP + Stearoyllipoteichoic acid (n=24), linked, N-acetyl-D-glucosamine  (cytosol)
   Genes: A6E01_RS17480

203. FACOAL150(ISO) (rxn05249_c0), EC 6.2.1.3
   ATP + CoA + fa3 -> PPi + AMP + fa3coa  (cytosol)
   Genes: A6E01_RS02845 and A6E01_RS09085 and A6E01_RS15795 and A6E01_RS07845 and A6E01_RS01675

204. Dihydrolipoamide:NAD+ oxidoreductase (rxn01241_c0), EC 1.8.1.4
   NAD + Dihydrolipoamide <-> NADH + H+ + Lipoamide  (cytosol)
   Genes: A6E01_RS01050 or A6E01_RS10600

205. isohexadecanoyl-lipoteichoic acid synthesis (n=24), linked, N-acetylglucosamine substituted (rxn10315_c0), EC 2.7.8.-
   24 UDP-N-acetylglucosamine + Isohexadecanoyllipoteichoic acid (n=24), linked, unsubstituted <-> 24 UDP + Isohexadecanoyllipoteichoic acid (n=24), linked, N-acetyl-D-glucosamine  (cytosol)
   Genes: A6E01_RS17480

206. 6-phospho-beta-D-glucosyl-(1->4)-D-glucose 6-phosphoglucohydrolase (rxn00608_c0), EC 3.2.1.86
   H2O + cellobiose 6-phoshate -> D-Glucose + D-glucose-6-phosphate  (cytosol)
   Genes: A6E01_RS16650 and A6E01_RS06000

207. 1,4-alpha-glucan-branching enzyme (rxn05740_c0)
   Phosphate + Glycogen <-> Glucose-1-phosphate + glycogen(n-1)  (cytosol)
   Genes: A6E01_RS17215

208. acyl-CoA dehydrogenase (dodecanoyl-CoA) (rxn10013_c0)
   NADH + H+ + (2E)-Dodecenoyl-CoA -> NAD + Lauroyl-CoA  (cytosol)
   Genes: A6E01_RS07125

209. rxn04133 (rxn04133_c0)
   H2O + 5-Hydroxyisourate -> CO2 + H+ + Allantoin  (cytosol)

210. 8-methyl-nonanoyl-ACP:malonyl-[acyl-carrier-protein] C-acyltransferase (decarboxylating) (rxn05421_c0), EC 2.3.1.0
   Malonyl-acyl-carrierprotein- + 8-methyl-nonanoyl-ACP -> CO2 + ACP + 10-methyl-3-oxo-undecanoyl-ACP  (cytosol)
   Genes: A6E01_RS16045 and A6E01_RS08830 and A6E01_RS08850

211. 10-methyl-3-oxo-undecanoyl-ACP:NADP+ oxidoreductase (rxn05422_c0), EC 1.1.1.0
   NADPH + H+ + 10-methyl-3-oxo-undecanoyl-ACP <-> NADP + 10-methyl-3-hydroxy-undecanoyl-ACP  (cytosol)
   Genes: A6E01_RS08840

212. stearoyl-lipoteichoic acid synthesis (n=24), linked, glucose substituted (rxn10300_c0), EC 2.4.1.52
   24 UDP-glucose + Stearoyllipoteichoic acid (n=24), linked, unsubstituted <-> 24 UDP + Stearoyllipoteichoic acid (n=24), linked, glucose substituted  (cytosol)
   Genes: A6E01_RS00915

213. myristoyl-lipoteichoic acid synthesis (n=24), linked, N-acetylglucosamine substituted (rxn10308_c0), EC 2.7.8.-
   24 UDP-N-acetylglucosamine + Myristoyllipoteichoic acid (n=24), linked, unsubstituted <-> 24 UDP + Myristoyllipoteichoic acid (n=24), linked, N-acetyl-D-glucosamine  (cytosol)
   Genes: A6E01_RS17480

214. protein-dithiol:NADP+ oxidoreductase (rxn06526_c0), EC 1.8.1.8
   NADP + Protein dithiol <-> NADPH + H+ + Protein disulfide  (cytosol)
   Genes: A6E01_RS12175

215. Cystathionine L-homocysteine-lyase (deaminating) (rxn00950_c0), EC 4.4.1.8
   H2O + Cystathionine -> NH3 + Pyruvate + Homocysteine  (cytosol)
   Genes: A6E01_RS05540

216. 2-Methylpropanoyl-CoA:oxygen 2,3-oxidoreductase (rxn01923_c0), EC 1.3.99.2
   O2 + 2 Isobutyryl-CoA -> 2 H2O + 2 Methacrylyl-CoA  (cytosol)
   Genes: A6E01_RS09595

217. isotetradecanoyl-lipoteichoic acid synthesis (n=24), linked, N-acetylglucosamine substituted (rxn10312_c0), EC 2.7.8.-
   24 UDP-N-acetylglucosamine + Isotetradecanoyllipoteichoic acid (n=24), linked, unsubstituted <-> 24 UDP + Isotetradecanoyllipoteichoic acid (n=24), linked, N-acetyl-D-glucosamine  (cytosol)
   Genes: A6E01_RS17480

218. 10-methyl-undecanoyl-ACP:malonyl-[acyl-carrier-protein] C-acyltransferase (decarboxylating) (rxn05425_c0), EC 2.3.1.0
   Malonyl-acyl-carrierprotein- + 10-methyl-undecanoyl-ACP -> CO2 + ACP + 12-methyl-3-oxo-tridecanoyl-ACP  (cytosol)
   Genes: A6E01_RS16045 and A6E01_RS08830 and A6E01_RS08850

219. 12-methyl-3-oxo-tridecanoyl-ACP:NADP+ oxidoreductase (rxn05426_c0), EC 1.1.1.0
   NADPH + H+ + 12-methyl-3-oxo-tridecanoyl-ACP <-> NADP + 12-methyl-3-hydroxy-tridecanoyl-ACP  (cytosol)
   Genes: A6E01_RS08840

220. Methyltransferase (rxn11944_c0), EC 2.1.1.-
   S-Adenosyl-L-methionine + Tetrahydropteroyltri-L-glutamate -> S-Adenosyl-homocysteine + H+ + 5-Methyltetrahydropteroyltri-L-glutamate  (cytosol)
   Genes: A6E01_RS04795

221. peptide-methionine:thioredoxin-disulfide S-oxidoreductase (rxn07438_c0), EC 1.8.4.12
   H2O + trdox + Peptide-L-methionine <-> trdrd + Peptide-L-methionine (R)-S-oxide  (cytosol)
   Genes: A6E01_RS06950 and A6E01_RS08380

222. hydrogen peroxide reductase (thioredoxin) (rxn09296_c0), EC 1.11.1.-
   H2O2 + trdrd -> 2 H2O + trdox  (cytosol)
   Genes: A6E01_RS12805 and A6E01_RS05590

223. S-Adenosyl-L-methionine hydrolase (rxn00125_c0), EC 3.3.1.2
   H+ + 5-Methylthioadenosine + L-Homoserine -> H2O + S-Adenosyl-L-methionine  (cytosol)

224. Spermidine synthase (rxn13085_c0)
   S-Adenosyl-L-methionine + Putrescine -> CO2 + 5-Methylthioadenosine + Spermidine  (cytosol)